SRR9206220.asm1 (Gibbons-Lab/2021_microbiome_course_data): Fatty acid synthesis
Organism: an organism or community that the file does not name
4 reactions and 7 genes.
The model file names no subsystems; reactions are grouped by the subsystem or pathway that their identifiers have in BiGG, VMH, KEGG or MetaCyc, so a group may be only a fragment of its pathway.

1. Fatty acid biosynthesis (n-C14:1) (FASC141ACP)
   Dodecanoyl-ACP (n-C12:0ACP) + 2 H+ + Malonyl-[acyl-carrier protein] + Nicotinamide adenine dinucleotide phosphate - reduced -> Acyl carrier protein + CO2 + H2O + Nicotinamide adenine dinucleotide phosphate + Cis-tetradec-7-enoyl-[acyl-carrier protein] (n-C14:1)  (cytosol)
   Genes: (k141_1250_1 and k141_1707_2 and k141_2050_5 and k141_2321_6 and k141_57_3) or (k141_1250_1 and k141_1707_2 and k141_2050_5 and k141_2578_5 and k141_57_3)

2. B-ketoacyl synthetase (octadecanoate) (KAS13), EC 2.3.1.41
   Acetyl-CoA + 23 H+ + 8 Malonyl CoA + 16 Nicotinamide adenine dinucleotide phosphate - reduced -> 8 CO2 + 9 Coenzyme A + 7 H2O + 16 Nicotinamide adenine dinucleotide phosphate + Octadecanoate (n-C18:0)  (cytosol)
   Genes: (k141_2050_5 and k141_2069_16 and k141_2578_5 and k141_57_3) or (k141_1707_2 and k141_2050_5 and k141_2069_16 and k141_2578_5 and k141_57_3)

3. B-ketoacyl synthetase (n-C18:1) (KAS17)
   Acetyl-CoA + 22 H+ + 8 Malonyl CoA + 15 Nicotinamide adenine dinucleotide phosphate - reduced -> 8 CO2 + 9 Coenzyme A + 7 H2O + 15 Nicotinamide adenine dinucleotide phosphate + Octadecenoate (n-C18:1)  (cytosol)
   Genes: (k141_2050_5 and k141_2069_16 and k141_2578_5 and k141_57_3) or (k141_1707_2 and k141_2050_5 and k141_2069_16 and k141_2578_5 and k141_57_3)

4. B-ketoacyl synthetase (n-C16:1) (KAS7)
   Acetyl-CoA + 19 H+ + 7 Malonyl CoA + 13 Nicotinamide adenine dinucleotide phosphate - reduced -> 7 CO2 + 8 Coenzyme A + 6 H2O + Hexadecenoate (n-C16:1) + 13 Nicotinamide adenine dinucleotide phosphate  (cytosol)
   Genes: (k141_2050_5 and k141_2069_16 and k141_2578_5 and k141_57_3) or (k141_1707_2 and k141_2050_5 and k141_2069_16 and k141_2578_5 and k141_57_3)